Reactions with no subsystem in an organism or community that the file does not name (part 2 of 3)
Subsystem of Andres (Talon-Jost/SynCom), a genome-scale metabolic model of an organism or community that the file does not name. It holds 279 reactions and 209 genes.

84. propionate transp or t in via proton symp or t (rxn05634_c0), EC 2.A.20.-.-
   H+ [extracellular space] + Propionate [extracellular space] <=> H+ [cytosol] + Propionate [cytosol]
   Genes: gnl_DSMZ_unitig_0_quiver_consensus_1878656_1880242 or gnl_DSMZ_unitig_0_quiver_consensus_4132649_4133983

85. Na+/Propionate symporter (periplasm) (rxn09171_c0)
   Na+ [extracellular space] + Propionate [extracellular space] <=> Propionate [cytosol] + Na+ [cytosol]
   Genes: gnl_DSMZ_unitig_0_quiver_consensus_1878656_1880242 or gnl_DSMZ_unitig_0_quiver_consensus_4132649_4133983

86. riboflavin transport in via proton symport (rxn05645_c0)
   H+ [extracellular space] + Riboflavin [extracellular space] => H+ [cytosol] + Riboflavin [cytosol]
   Genes: gnl_DSMZ_unitig_0_quiver_consensus_4788646_4789476

87. L-rhamnose transport via proton symport (rxn05646_c0)
   H+ [extracellular space] + L-Rhamnose [extracellular space] <=> H+ [cytosol] + L-Rhamnose [cytosol]
   Genes: gnl_DSMZ_unitig_0_quiver_consensus_1011552_1010599

88. D-serine transport via proton symport (rxn05649_c0), EC 2.A.3.1.-
   H+ [extracellular space] + D-Serine [extracellular space] <=> H+ [cytosol] + D-Serine [cytosol]
   Genes: gnl_DSMZ_unitig_0_quiver_consensus_2862661_2864034 or gnl_DSMZ_unitig_0_quiver_consensus_3245131_3243818 or gnl_DSMZ_unitig_0_quiver_consensus_484366_485703 or gnl_DSMZ_unitig_0_quiver_consensus_5666755_5665457 or gnl_DSMZ_unitig_0_quiver_consensus_5936717_5938138

89. sucrose transport via PEP:Pyr PTS (rxn05655_c0)
   Phosphoenolpyruvate [cytosol] + Sucrose [extracellular space] => Pyruvate [cytosol] + 6-Phosphosucrose [cytosol]
   Genes: gnl_DSMZ_unitig_0_quiver_consensus_5706058_5704673

90. L-tryptophan transport in via proton symport (rxn05663_c0), EC 2.A.3.1.-
   H+ [extracellular space] + L-Tryptophan [extracellular space] <=> H+ [cytosol] + L-Tryptophan [cytosol]
   Genes: gnl_DSMZ_unitig_0_quiver_consensus_1762750_1764129 or gnl_DSMZ_unitig_0_quiver_consensus_2862661_2864034 or gnl_DSMZ_unitig_0_quiver_consensus_425845_427206 or gnl_DSMZ_unitig_0_quiver_consensus_484366_485703

91. Xanthosine transport via proton symport (rxn05680_c0)
   H+ [extracellular space] + Xanthosine [extracellular space] <=> H+ [cytosol] + Xanthosine [cytosol]
   Genes: gnl_DSMZ_unitig_0_quiver_consensus_2758429_2759898

92. allantoin transport in via proton symport (rxn05682_c0)
   H+ [extracellular space] + Allantoin [extracellular space] <=> H+ [cytosol] + Allantoin [cytosol]
   Genes: gnl_DSMZ_unitig_0_quiver_consensus_1980071_1981399 or gnl_DSMZ_unitig_0_quiver_consensus_2017845_2016394 or gnl_DSMZ_unitig_0_quiver_consensus_2579136_2580494

93. Butyrate transport via proton symport, reversible (rxn05683_c0)
   H+ [extracellular space] + Butyrate [extracellular space] <=> H+ [cytosol] + Butyrate [cytosol]
   Genes: gnl_DSMZ_unitig_0_quiver_consensus_4132649_4133983

94. L-fucose transport via proton symport (rxn05691_c0)
   H+ [extracellular space] + L-Fucose [extracellular space] <=> H+ [cytosol] + L-Fucose [cytosol]
   Genes: gnl_DSMZ_unitig_0_quiver_consensus_2758429_2759898

95. L-alanine transport via ABC system (periplasm) (rxn08097_c0), EC 3.6.3.22
   H2O [cytosol] + ATP [cytosol] + L-Alanine [extracellular space] => Phosphate [cytosol] + H+ [cytosol] + ADP [cytosol] + L-Alanine [cytosol]
   Genes: gnl_DSMZ_unitig_0_quiver_consensus_1005676_1004522 or gnl_DSMZ_unitig_0_quiver_consensus_1021249_1019702 or gnl_DSMZ_unitig_0_quiver_consensus_1487683_1486937 or gnl_DSMZ_unitig_0_quiver_consensus_1488948_1487698 or gnl_DSMZ_unitig_0_quiver_consensus_4083863_4084963 or gnl_DSMZ_unitig_0_quiver_consensus_425289_424519 or gnl_DSMZ_unitig_0_quiver_consensus_5634706_5635605 or gnl_DSMZ_unitig_0_quiver_consensus_902594_903556

96. Chloride/proton antiport (rxn08233_c0)
   H+ [cytosol] + 2 Cl- [extracellular space] <=> 2 Cl- [cytosol] + H+ [extracellular space]
   Genes: gnl_DSMZ_unitig_0_quiver_consensus_1523447_1520313 or gnl_DSMZ_unitig_0_quiver_consensus_2113318_2111957 or gnl_DSMZ_unitig_0_quiver_consensus_3453071_3456133 or gnl_DSMZ_unitig_0_quiver_consensus_3681796_3683091 or gnl_DSMZ_unitig_0_quiver_consensus_3776128_3773069 or gnl_DSMZ_unitig_0_quiver_consensus_4546372_4544870 or gnl_DSMZ_unitig_0_quiver_consensus_542500_541340 or gnl_DSMZ_unitig_0_quiver_consensus_5582881_5584113 or gnl_DSMZ_unitig_0_quiver_consensus_7030943_7029324

97. Cyanate transport via proton symport (periplasm) (rxn08278_c0)
   H+ [extracellular space] + Cyanate [extracellular space] <=> H+ [cytosol] + Cyanate [cytosol]
   Genes: gnl_DSMZ_unitig_0_quiver_consensus_287765_286647

98. deoxyguanosine transport in via proton symport (periplasm) (rxn08323_c0)
   H+ [extracellular space] + Deoxyguanosine [extracellular space] <=> H+ [cytosol] + Deoxyguanosine [cytosol]
   Genes: gnl_DSMZ_unitig_0_quiver_consensus_2758429_2759898

99. D-lactate transport via proton symport (periplasm) (rxn08350_c0)
   H+ [extracellular space] + D-Lactate [extracellular space] <=> H+ [cytosol] + D-Lactate [cytosol]
   Genes: gnl_DSMZ_unitig_0_quiver_consensus_2512733_2511165 or gnl_DSMZ_unitig_0_quiver_consensus_915739_914051

100. transport of d-lactate [extraorganism-cytosol](secondary symport) (rxn12366_c0)
   H+ [extracellular space] + D-Lactate [periplasm] <=> H+ [cytosol] + D-Lactate [cytosol]
   Genes: gnl_DSMZ_unitig_0_quiver_consensus_2512733_2511165 or gnl_DSMZ_unitig_0_quiver_consensus_915739_914051

101. deoxyuridine transport in via proton symport (periplasm) (rxn08376_c0)
   H+ [extracellular space] + Deoxyuridine [extracellular space] <=> H+ [cytosol] + Deoxyuridine [cytosol]
   Genes: gnl_DSMZ_unitig_0_quiver_consensus_4546372_4544870

102. transport of deoxyuridine [extraorganism-cytosol](secondary symport) (rxn12418_c0)
   H+ [extracellular space] + Deoxyuridine [periplasm] <=> H+ [cytosol] + Deoxyuridine [cytosol]
   Genes: gnl_DSMZ_unitig_0_quiver_consensus_4546372_4544870

103. ferrichrome transport via ton system (extracellular) (rxn08498_c0)
   H+ [extracellular space] + Ferrichrome [periplasm] <=> H+ [cytosol] + Ferrichrome [extracellular space]
   Genes: gnl_DSMZ_unitig_0_quiver_consensus_180075_182423

104. ferrichrome transport via ABC system (rxn05188_c0)
   H2O [cytosol] + ATP [cytosol] + Ferrichrome [extracellular space] => Phosphate [cytosol] + H+ [cytosol] + ADP [cytosol] + Ferrichrome [cytosol]
   Genes: gnl_DSMZ_unitig_0_quiver_consensus_180075_182423

105. Fructose transport via PEP:Pyr PTS (f6p generating) (periplasm) (rxn08535_c0)
   Phosphoenolpyruvate [cytosol] + D-Fructose [extracellular space] => Pyruvate [cytosol] + D-fructose-6-phosphate [cytosol]
   Genes: gnl_DSMZ_unitig_0_quiver_consensus_5700987_5699038 or gnl_DSMZ_unitig_0_quiver_consensus_5706058_5704673 or gnl_DSMZ_unitig_0_quiver_consensus_976038_978812 or gnl_DSMZ_unitig_0_quiver_consensus_980197_981552

106. hexanoate transport via proton symport, reversible (periplasm) (rxn08714_c0)
   H+ [extracellular space] + Hexanoate [extracellular space] <=> H+ [cytosol] + Hexanoate [cytosol]
   Genes: gnl_DSMZ_unitig_0_quiver_consensus_4060465_4059215

107. transport of hexanoate [extraorganism-cytosol](secondary symport) (rxn12393_c0)
   H+ [extracellular space] + Hexanoate [periplasm] <=> H+ [cytosol] + Hexanoate [cytosol]
   Genes: gnl_DSMZ_unitig_0_quiver_consensus_4060465_4059215

108. Mercury (Hg+2) ABC transporter (periplasm) (rxn08715_c0)
   H2O [cytosol] + ATP [cytosol] + Hg2+ [cytosol] => Phosphate [cytosol] + H+ [cytosol] + ADP [cytosol] + Hg2+ [extracellular space]
   Genes: gnl_DSMZ_unitig_0_quiver_consensus_6662345_6660207

109. mercury (Hg+2) transport out via proton antiport (periplasm) (rxn08716_c0)
   Hg2+ [cytosol] + H+ [extracellular space] <=> H+ [cytosol] + Hg2+ [extracellular space]
   Genes: gnl_DSMZ_unitig_0_quiver_consensus_6180795_6181586

110. L-idonate transport via proton symport, reversible (periplasm) (rxn08742_c0), EC 3.6.3.-
   H+ [extracellular space] + L-Idonate [extracellular space] <=> H+ [cytosol] + L-Idonate [cytosol]
   Genes: gnl_DSMZ_unitig_0_quiver_consensus_5243387_5242119

111. K(+)-importing ATPase (rxn08762_c0), EC 3.6.3.10, 3.6.3.12, 7.2.2.d
   H2O [cytosol] + ATP [cytosol] + K+ [extracellular space] => Phosphate [cytosol] + H+ [cytosol] + ADP [cytosol] + K+ [cytosol]
   Genes: gnl_DSMZ_unitig_0_quiver_consensus_2878639_2876381 or gnl_DSMZ_unitig_0_quiver_consensus_4688040_4685374 or gnl_DSMZ_unitig_0_quiver_consensus_4949743_4947770 or gnl_DSMZ_unitig_0_quiver_consensus_5236309_5234240

112. maltotetraose transport via ABC system (periplasm) (rxn08877_c0), EC 3.6.3.18, 7.5.2.1
   H2O [cytosol] + ATP [cytosol] + Maltotetraose [extracellular space] => Phosphate [cytosol] + H+ [cytosol] + ADP [cytosol] + Maltotetraose [cytosol]
   Genes: gnl_DSMZ_unitig_0_quiver_consensus_5274954_5273797

113. magnesium (Mg+2) transport in/out via proton antiport (periplasm) (rxn08921_c0)
   2 H+ [cytosol] + Mg [extracellular space] <=> Mg [cytosol] + 2 H+ [extracellular space]
   Genes: gnl_DSMZ_unitig_0_quiver_consensus_126333_125050 or gnl_DSMZ_unitig_0_quiver_consensus_6197638_6198444

114. Mg2+-importing ATPase (rxn08924_c0), EC 3.6.3.2, 7.2.2.m
   H2O [cytosol] + ATP [cytosol] + Mg [extracellular space] => Phosphate [cytosol] + H+ [cytosol] + ADP [cytosol] + Mg [cytosol]
   Genes: gnl_DSMZ_unitig_0_quiver_consensus_4688040_4685374 or gnl_DSMZ_unitig_0_quiver_consensus_6197638_6198444

115. nitric oxide transport via diffusion (extracellular to periplasm) (rxn09008_c0)
   NO [cytosol] <=> NO [extracellular space]
   Genes: gnl_DSMZ_unitig_0_quiver_consensus_3067184_3068572

116. Thiamine transporter (rxn09657_c0)
   H+ [extracellular space] + Thiamin [extracellular space] <=> H+ [cytosol] + Thiamin [cytosol]
   Genes: gnl_DSMZ_unitig_0_quiver_consensus_1523447_1520313 or gnl_DSMZ_unitig_0_quiver_consensus_1980071_1981399

117. maltose transport in via proton symport (rxn09673_c0)
   Maltose [extracellular space] + H+ [extracellular space] <=> H+ [cytosol] + Maltose [cytosol]
   Genes: gnl_DSMZ_unitig_0_quiver_consensus_5052976_5053956 or gnl_DSMZ_unitig_0_quiver_consensus_5274954_5273797

118. D-fructose transport in via proton symport (rxn09681_c0)
   H+ [extracellular space] + D-Fructose [extracellular space] <=> H+ [cytosol] + D-Fructose [cytosol]
   Genes: gnl_DSMZ_unitig_0_quiver_consensus_6076519_6075077

119. S-adenosylmethionine permease SAM3 (rxn09696_c0)
   H+ [extracellular space] + S-Adenosyl-L-methionine [extracellular space] <=> H+ [cytosol] + S-Adenosyl-L-methionine [cytosol]
   Genes: gnl_DSMZ_unitig_0_quiver_consensus_2412563_2411703 or gnl_DSMZ_unitig_0_quiver_consensus_2862442_2863887

120. Lead (Pb+2) ABC transporter (rxn10344_c0)
   H2O [cytosol] + ATP [cytosol] + Pb [cytosol] => Phosphate [cytosol] + H+ [cytosol] + ADP [cytosol] + Pb [extracellular space]
   Genes: gnl_DSMZ_unitig_0_quiver_consensus_6662345_6660207 or gnl_DSMZ_unitig_0_quiver_consensus_801787_799418

121. H+/K+ gastric/non-gastric P-ATPase and ABC ATPase (rxn10558_c0)
   H2O [cytosol] + ATP [cytosol] + K+ [extracellular space] => Phosphate [cytosol] + ADP [cytosol] + H+ [extracellular space] + K+ [cytosol]
   Genes: gnl_DSMZ_unitig_0_quiver_consensus_2878639_2876381 or gnl_DSMZ_unitig_0_quiver_consensus_4688040_4685374 or gnl_DSMZ_unitig_0_quiver_consensus_4949743_4947770 or gnl_DSMZ_unitig_0_quiver_consensus_5236309_5234240

122. ydroxyphenylacetate transport in via proton symporter (rxn10559_c0)
   H+ [extracellular space] + 4-Hydroxyphenylacetate [extracellular space] <=> H+ [cytosol] + 4-Hydroxyphenylacetate [cytosol]
   Genes: gnl_DSMZ_unitig_0_quiver_consensus_1878656_1880242

123. Na+/K+-exchanging ATPase (rxn10578_c0)
   H2O [cytosol] + ATP [cytosol] + Na+ [cytosol] + K+ [extracellular space] => Phosphate [cytosol] + H+ [cytosol] + ADP [cytosol] + Na+ [extracellular space] + K+ [cytosol]
   Genes: gnl_DSMZ_unitig_0_quiver_consensus_2878639_2876381 or gnl_DSMZ_unitig_0_quiver_consensus_4688040_4685374 or gnl_DSMZ_unitig_0_quiver_consensus_4949743_4947770 or gnl_DSMZ_unitig_0_quiver_consensus_5236309_5234240

124. sulfate transport exchange via proton symport (rxn10604_c0)
   H+ [extracellular space] + Sulfite [extracellular space] <=> H+ [cytosol] + Sulfite [cytosol]

125. potassium sodium antiporter (rxn10820_c0)
   Na+ [extracellular space] + K+ [cytosol] <=> Na+ [cytosol] + K+ [extracellular space]
   Genes: gnl_DSMZ_unitig_0_quiver_consensus_1319163_1320755 or gnl_DSMZ_unitig_0_quiver_consensus_1437863_1439704 or gnl_DSMZ_unitig_0_quiver_consensus_1476569_1475430 or gnl_DSMZ_unitig_0_quiver_consensus_1750759_1749371 or gnl_DSMZ_unitig_0_quiver_consensus_2532002_2530389 or gnl_DSMZ_unitig_0_quiver_consensus_2775095_2772207 or gnl_DSMZ_unitig_0_quiver_consensus_3689193_3690692 or gnl_DSMZ_unitig_0_quiver_consensus_40478_39108 or gnl_DSMZ_unitig_0_quiver_consensus_4774093_4772921 or gnl_DSMZ_unitig_0_quiver_consensus_4873860_4875734 or gnl_DSMZ_unitig_0_quiver_consensus_571925_570219 or gnl_DSMZ_unitig_0_quiver_consensus_5974401_5973499 or gnl_DSMZ_unitig_0_quiver_consensus_6528268_6526802

126. L-arabinose transport via ABC system (rxn10822_c0)
   H2O [cytosol] + ATP [cytosol] + D-Arabinose [extracellular space] => Phosphate [cytosol] + H+ [cytosol] + ADP [cytosol] + D-Arabinose [cytosol]
   Genes: gnl_DSMZ_unitig_0_quiver_consensus_2758429_2759898 or gnl_DSMZ_unitig_0_quiver_consensus_5274954_5273797

127. D-Arabinose transport via proton symport (rxn12574_c0)
   H+ [extracellular space] + D-Arabinose [extracellular space] <=> H+ [cytosol] + D-Arabinose [cytosol]
   Genes: gnl_DSMZ_unitig_0_quiver_consensus_1514837_1516111 or gnl_DSMZ_unitig_0_quiver_consensus_3668967_3670052 or gnl_DSMZ_unitig_0_quiver_consensus_4076063_4075047 or gnl_DSMZ_unitig_0_quiver_consensus_4546375_4544882 or gnl_DSMZ_unitig_0_quiver_consensus_542500_541340 or gnl_DSMZ_unitig_0_quiver_consensus_6535942_6537327

128. CoA transporter (rxn10832_c0)
   CoA [extracellular space] <=> CoA [cytosol]
   Genes: gnl_DSMZ_unitig_0_quiver_consensus_5015382_5013721 or gnl_DSMZ_unitig_0_quiver_consensus_5258049_5256391

129. ATP phosphohydrolase (polar-amino-acid-importing) (rxn10862_c0), EC 3.6.3.21
   H2O [cytosol] + ATP [cytosol] + Glycine [extracellular space] => Phosphate [cytosol] + H+ [cytosol] + ADP [cytosol] + Glycine [cytosol]
   Genes: gnl_DSMZ_unitig_0_quiver_consensus_1005676_1004522 or gnl_DSMZ_unitig_0_quiver_consensus_1487719_1486931 or gnl_DSMZ_unitig_0_quiver_consensus_6524211_6525014

130. ATP phosphohydrolase (polar-amino-acid-importing) (rxn10883_c0), EC 3.6.3.21
   H2O [cytosol] + ATP [cytosol] + L-Serine [extracellular space] => Phosphate [cytosol] + H+ [cytosol] + ADP [cytosol] + L-Serine [cytosol]
   Genes: gnl_DSMZ_unitig_0_quiver_consensus_1487683_1486937 or gnl_DSMZ_unitig_0_quiver_consensus_1488948_1487698 or gnl_DSMZ_unitig_0_quiver_consensus_2646942_2646220 or gnl_DSMZ_unitig_0_quiver_consensus_3149695_3152514 or gnl_DSMZ_unitig_0_quiver_consensus_4083863_4084963 or gnl_DSMZ_unitig_0_quiver_consensus_5634706_5635605

131. rxn11140 (rxn11140_c0)
   H2O [cytosol] + ATP [cytosol] + Maltodextrin [extracellular space] => Phosphate [cytosol] + H+ [cytosol] + ADP [cytosol] + Maltodextrin [cytosol]
   Genes: gnl_DSMZ_unitig_0_quiver_consensus_5274954_5273797

132. ammonia transporter (rxn11158_c0)
   H+ [extracellular space] + NH3 [extracellular space] => H+ [cytosol] + NH3 [cytosol]
   Genes: gnl_DSMZ_unitig_0_quiver_consensus_6790956_6789736

133. rxn11334 (rxn11334_c0)
   H+ [extracellular space] + Nicotinamide [extracellular space] <=> H+ [cytosol] + Nicotinamide [cytosol]
   Genes: gnl_DSMZ_unitig_0_quiver_consensus_134438_133008

134. transport of lactate [extraorganism-cytosol](secondary symport) (rxn12365_c0)
   H+ [extracellular space] + L-Lactate [periplasm] <=> H+ [cytosol] + L-Lactate [cytosol]
   Genes: gnl_DSMZ_unitig_0_quiver_consensus_2512733_2511165 or gnl_DSMZ_unitig_0_quiver_consensus_915739_914051

135. L-lactate reversible transport via proton symport (rxn05602_c0)
   H+ [extracellular space] + L-Lactate [extracellular space] <=> H+ [cytosol] + L-Lactate [cytosol]
   Genes: gnl_DSMZ_unitig_0_quiver_consensus_2512733_2511165 or gnl_DSMZ_unitig_0_quiver_consensus_915739_914051

136. L-lactate transport out via proton antiport (rxn10818_c0)
   L-Lactate [cytosol] + H+ [extracellular space] => H+ [cytosol] + L-Lactate [extracellular space]
   Genes: gnl_DSMZ_unitig_0_quiver_consensus_2512733_2511165 or gnl_DSMZ_unitig_0_quiver_consensus_915739_914051

137. transport of octanoate [extraorganism-cytosol](secondary symport) (rxn12395_c0)
   H+ [extracellular space] + octanoate [periplasm] <=> H+ [cytosol] + octanoate [cytosol]
   Genes: gnl_DSMZ_unitig_0_quiver_consensus_4060465_4059215

138. transport of fumarate [extraorganism-cytosol](secondary symport) (rxn12423_c0)
   H+ [extracellular space] + Fumarate [periplasm] <=> H+ [cytosol] + Fumarate [cytosol]
   Genes: gnl_DSMZ_unitig_0_quiver_consensus_1882894_1884657 or gnl_DSMZ_unitig_0_quiver_consensus_5132719_5131397 or gnl_DSMZ_unitig_0_quiver_consensus_865612_867042

139. Transport of dicarboxylates, extracellular (rxn05561_c0), EC 2.A.56.-.-
   2 H+ [extracellular space] + Fumarate [extracellular space] <=> 2 H+ [cytosol] + Fumarate [cytosol]
   Genes: gnl_DSMZ_unitig_0_quiver_consensus_1882894_1884657 or gnl_DSMZ_unitig_0_quiver_consensus_5132719_5131397 or gnl_DSMZ_unitig_0_quiver_consensus_865612_867042

140. FUMt3 (rxn10901_c0)
   Fumarate [cytosol] + H+ [extracellular space] => H+ [cytosol] + Fumarate [extracellular space]
   Genes: gnl_DSMZ_unitig_0_quiver_consensus_1882894_1884657 or gnl_DSMZ_unitig_0_quiver_consensus_5132719_5131397 or gnl_DSMZ_unitig_0_quiver_consensus_865612_867042

141. transport of no3- [extraorganism-cytosol](secondary symport) (rxn12431_c0)
   H+ [extracellular space] + Nitrate [periplasm] <=> H+ [cytosol] + Nitrate [cytosol]
   Genes: gnl_DSMZ_unitig_0_quiver_consensus_3086599_3087813 or gnl_DSMZ_unitig_0_quiver_consensus_3087920_3089281

142. nitrate transport in via proton symport (rxn05627_c0)
   Nitrate [extracellular space] + H+ [extracellular space] <=> H+ [cytosol] + Nitrate [cytosol]
   Genes: gnl_DSMZ_unitig_0_quiver_consensus_3086599_3087813 or gnl_DSMZ_unitig_0_quiver_consensus_3087920_3089281

143. NO3t3 (rxn10977_c0)
   Nitrate [cytosol] + H+ [extracellular space] => H+ [cytosol] + Nitrate [extracellular space]
   Genes: gnl_DSMZ_unitig_0_quiver_consensus_3086599_3087813 or gnl_DSMZ_unitig_0_quiver_consensus_3087920_3089281

144. nitrate-transporting ATPase (rxn05171_c0), EC 3.6.3.26, 7.3.2.e
   H2O [cytosol] + ATP [cytosol] + Nitrate [extracellular space] => Phosphate [cytosol] + H+ [cytosol] + ADP [cytosol] + Nitrate [cytosol]
   Genes: gnl_DSMZ_unitig_0_quiver_consensus_270155_269415

145. transport of p-hydroxybenzoate [extraorganism-cytosol](secondary symport) (rxn12433_c0)
   H+ [extracellular space] + 4-Hydroxybenzoate [periplasm] <=> H+ [cytosol] + 4-Hydroxybenzoate [cytosol]
   Genes: gnl_DSMZ_unitig_0_quiver_consensus_1510275_1511618

146. 4-Hydroxybenzoate transport via proton symport (rxn12549_c0)
   H+ [extracellular space] + 4-Hydroxybenzoate [extracellular space] <=> H+ [cytosol] + 4-Hydroxybenzoate [cytosol]
   Genes: gnl_DSMZ_unitig_0_quiver_consensus_1510275_1511618

147. transport of benzoate [periplasm-cytosol](secondary symport) irreversible (rxn12435_c0)
   H+ [extracellular space] + Benzoate [extracellular space] <=> H+ [cytosol] + Benzoate [cytosol]
   Genes: gnl_DSMZ_unitig_0_quiver_consensus_1109476_1110732 or gnl_DSMZ_unitig_0_quiver_consensus_1510275_1511618 or gnl_DSMZ_unitig_0_quiver_consensus_5132719_5131397 or gnl_DSMZ_unitig_0_quiver_consensus_5678330_5679427

148. transport of l-tyrosine [extraorganism-cytosol](secondary symport) (rxn12459_c0)
   H+ [extracellular space] + L-Tyrosine [periplasm] <=> H+ [cytosol] + L-Tyrosine [cytosol]
   Genes: gnl_DSMZ_unitig_0_quiver_consensus_1762750_1764129 or gnl_DSMZ_unitig_0_quiver_consensus_2862661_2864034 or gnl_DSMZ_unitig_0_quiver_consensus_425845_427206 or gnl_DSMZ_unitig_0_quiver_consensus_484366_485703

149. TYRt6 (rxn05301_c0), EC 2.A.3.1.-
   H+ [extracellular space] + L-Tyrosine [extracellular space] <=> H+ [cytosol] + L-Tyrosine [cytosol]
   Genes: gnl_DSMZ_unitig_0_quiver_consensus_1762750_1764129 or gnl_DSMZ_unitig_0_quiver_consensus_2862661_2864034 or gnl_DSMZ_unitig_0_quiver_consensus_425845_427206 or gnl_DSMZ_unitig_0_quiver_consensus_484366_485703

150. L-tyrosine transport in via proton antiport (vacuolar) (rxn13411_c0)
   L-Tyrosine [cytosol] + H+ [extracellular space] => H+ [cytosol] + L-Tyrosine [extracellular space]
   Genes: gnl_DSMZ_unitig_0_quiver_consensus_1762750_1764129 or gnl_DSMZ_unitig_0_quiver_consensus_2862661_2864034 or gnl_DSMZ_unitig_0_quiver_consensus_425845_427206 or gnl_DSMZ_unitig_0_quiver_consensus_484366_485703

151. transport of fe+2 [extraorganism-cytosol](secondary symport) (rxn12504_c0)
   H+ [extracellular space] + Fe2+ [periplasm] => H+ [cytosol] + Fe2+ [cytosol]
   Genes: gnl_DSMZ_unitig_0_quiver_consensus_126333_125050 or gnl_DSMZ_unitig_0_quiver_consensus_3022551_3021310 or gnl_DSMZ_unitig_0_quiver_consensus_4382006_4380750 or gnl_DSMZ_unitig_0_quiver_consensus_5925019_5922989 or gnl_DSMZ_unitig_0_quiver_consensus_6180795_6181586 or gnl_DSMZ_unitig_0_quiver_consensus_6760063_6758321

152. Transport of Fe2+ (rxn08473_c0)
   H+ [extracellular space] + Fe2+ [extracellular space] <=> H+ [cytosol] + Fe2+ [cytosol]
   Genes: gnl_DSMZ_unitig_0_quiver_consensus_126333_125050 or gnl_DSMZ_unitig_0_quiver_consensus_3022551_3021310 or gnl_DSMZ_unitig_0_quiver_consensus_4382006_4380750 or gnl_DSMZ_unitig_0_quiver_consensus_5925019_5922989 or gnl_DSMZ_unitig_0_quiver_consensus_6180795_6181586 or gnl_DSMZ_unitig_0_quiver_consensus_6760063_6758321

153. iron (Fe+2) transport out via proton antiport (periplasm) (rxn08474_c0)
   Fe2+ [cytosol] + H+ [extracellular space] => H+ [cytosol] + Fe2+ [extracellular space]
   Genes: gnl_DSMZ_unitig_0_quiver_consensus_126333_125050 or gnl_DSMZ_unitig_0_quiver_consensus_3022551_3021310 or gnl_DSMZ_unitig_0_quiver_consensus_4382006_4380750 or gnl_DSMZ_unitig_0_quiver_consensus_5925019_5922989 or gnl_DSMZ_unitig_0_quiver_consensus_6180795_6181586 or gnl_DSMZ_unitig_0_quiver_consensus_6760063_6758321

154. iron (II) transport via ABC system (rxn05555_c0)
   H2O [cytosol] + ATP [cytosol] + Fe2+ [extracellular space] => Phosphate [cytosol] + H+ [cytosol] + Fe2+ [cytosol] + ADP [cytosol]
   Genes: gnl_DSMZ_unitig_0_quiver_consensus_1882894_1884657 or gnl_DSMZ_unitig_0_quiver_consensus_3586614_3588062 or gnl_DSMZ_unitig_0_quiver_consensus_3588065_3589114 or gnl_DSMZ_unitig_0_quiver_consensus_5052976_5053956 or gnl_DSMZ_unitig_0_quiver_consensus_5925019_5922989 or gnl_DSMZ_unitig_0_quiver_consensus_617053_618723 or gnl_DSMZ_unitig_0_quiver_consensus_6377940_6377008 or gnl_DSMZ_unitig_0_quiver_consensus_6694113_6693223 or gnl_DSMZ_unitig_0_quiver_consensus_671251_669836 or gnl_DSMZ_unitig_0_quiver_consensus_6729516_6728089 or gnl_DSMZ_unitig_0_quiver_consensus_6994806_6995600 or gnl_DSMZ_unitig_0_quiver_consensus_801787_799418

155. Itaconate transport via proton symport (rxn12562_c0)
   2 H+ [extracellular space] + Itaconate [extracellular space] <=> 2 H+ [cytosol] + Itaconate [cytosol]
   Genes: gnl_DSMZ_unitig_0_quiver_consensus_5132719_5131397

156. NADP transporter (rxn13360_c0)
   NADP [cytosol] <=> NADP [extracellular space]
   Genes: gnl_DSMZ_unitig_0_quiver_consensus_134432_133005

157. NADH-Ubiquinone Oxidoreductase (Na+ translocating) (rxn13753_c0)
   H+ [cytosol] + NADH [cytosol] + 2 Na+ [cytosol] + Ubiquinone-8 [cytosol] => NAD [cytosol] + 2 Na+ [extracellular space] + Ubiquinol-8 [cytosol]
   Genes: gnl_DSMZ_unitig_0_quiver_consensus_113500_114675 or gnl_DSMZ_unitig_0_quiver_consensus_1319163_1320755 or gnl_DSMZ_unitig_0_quiver_consensus_1476569_1475430 or gnl_DSMZ_unitig_0_quiver_consensus_1523447_1520313 or gnl_DSMZ_unitig_0_quiver_consensus_1750759_1749371 or gnl_DSMZ_unitig_0_quiver_consensus_1893895_1895190 or gnl_DSMZ_unitig_0_quiver_consensus_2113318_2111957 or gnl_DSMZ_unitig_0_quiver_consensus_2775095_2772207 or gnl_DSMZ_unitig_0_quiver_consensus_3087920_3089281 or gnl_DSMZ_unitig_0_quiver_consensus_322481_324448 or gnl_DSMZ_unitig_0_quiver_consensus_3689193_3690644 or gnl_DSMZ_unitig_0_quiver_consensus_3772905_3769873 or gnl_DSMZ_unitig_0_quiver_consensus_3776128_3773069 or gnl_DSMZ_unitig_0_quiver_consensus_4546372_4544870 or gnl_DSMZ_unitig_0_quiver_consensus_5067676_5068533 or gnl_DSMZ_unitig_0_quiver_consensus_5339190_5337700 or gnl_DSMZ_unitig_0_quiver_consensus_571925_570216 or gnl_DSMZ_unitig_0_quiver_consensus_582950_584431 or gnl_DSMZ_unitig_0_quiver_consensus_6528268_6526802 or gnl_DSMZ_unitig_0_quiver_consensus_6580357_6579596 or gnl_DSMZ_unitig_0_quiver_consensus_6952677_6953966

158. Arsenite transporter (rxn13759_c0)
   H+ [extracellular space] + Arsenate [extracellular space] <=> H+ [cytosol] + Arsenate [cytosol]
   Genes: gnl_DSMZ_unitig_0_quiver_consensus_4298614_4299852

159. 4-Aminobutyrate transport via ABC system (rxn13794_c0)
   H2O [cytosol] + ATP [cytosol] + GABA [extracellular space] => Phosphate [cytosol] + H+ [cytosol] + ADP [cytosol] + GABA [cytosol]
   Genes: gnl_DSMZ_unitig_0_quiver_consensus_6377937_6376900 or gnl_DSMZ_unitig_0_quiver_consensus_692342_693424

160. D-mannose transport via ABC system (rxn13849_c0)
   H2O [cytosol] + ATP [cytosol] + D-Mannose [extracellular space] => Phosphate [cytosol] + H+ [cytosol] + ADP [cytosol] + D-Mannose [cytosol]
   Genes: gnl_DSMZ_unitig_0_quiver_consensus_1011588_1010599 or gnl_DSMZ_unitig_0_quiver_consensus_5274954_5273797

161. D-mannitol transport via ABC system (rxn13853_c0)
   H2O [cytosol] + ATP [cytosol] + D-Mannitol [extracellular space] => Phosphate [cytosol] + H+ [cytosol] + ADP [cytosol] + D-Mannitol [cytosol]
   Genes: gnl_DSMZ_unitig_0_quiver_consensus_5274954_5273797

162. Deoxycholate transporter (rxn43262_c0)
   H+ [cytosol] + Deoxycholate [cytosol] <=> H+ [extracellular space] + Deoxycholate [extracellular space]
   Genes: gnl_DSMZ_unitig_0_quiver_consensus_1523447_1520313 or gnl_DSMZ_unitig_0_quiver_consensus_2113318_2111957 or gnl_DSMZ_unitig_0_quiver_consensus_3772905_3769873 or gnl_DSMZ_unitig_0_quiver_consensus_3776128_3773069 or gnl_DSMZ_unitig_0_quiver_consensus_4546375_4544882 or gnl_DSMZ_unitig_0_quiver_consensus_6535942_6537327

163. H2Ot5 (rxn05319_c0)
   H2O [extracellular space] <=> H2O [cytosol]

164. CO2 transporter via diffusion (rxn05467_c0)
   CO2 [extracellular space] <=> CO2 [cytosol]

165. O2 transport via diffusion (rxn05468_c0)
   O2 [extracellular space] <=> O2 [cytosol]

166. 5-Methylthio-D-ribose transport in/out via proton symport (rxn05481_c0)
   H+ [extracellular space] + 5-Methylthio-D-ribose [extracellular space] <=> H+ [cytosol] + 5-Methylthio-D-ribose [cytosol]

167. (R)-Propane-1,2-diol transport via diffusion (extracellular to periplasm) (rxn07919_c0)
   (R)-1,2-Propanediol [cytosol] <=> (R)-1,2-Propanediol [extracellular space]

168. (S)-Propane-1,2-diol transport via diffusion (extracellular to periplasm) (rxn07921_c0)
   1,2-Propanediol [cytosol] <=> 1,2-Propanediol [extracellular space]

169. acetaldehyde transport via diffusion (extracellular to periplasm) (rxn08032_c0)
   Acetaldehyde [cytosol] <=> Acetaldehyde [extracellular space]

170. Cyanide transport via diffusion (extracellular to periplasm) (rxn08276_c0)
   HCN [cytosol] <=> HCN [extracellular space]

171. Dimethyl sulfoxide transport via diffusion (extracellular to periplasm) (rxn08358_c0)
   DMSO [cytosol] <=> DMSO [extracellular space]

172. Dimethyl sulfide transport via diffusion (extracellular to periplasm) (rxn08359_c0)
   Methyl sulfide [cytosol] <=> Methyl sulfide [extracellular space]

173. ethanol transport via diffusion (extracellular to periplasm) (rxn08428_c0)
   Ethanol [cytosol] <=> Ethanol [extracellular space]

174. formaldehyde transport via diffusion (extracellular to periplasm) (rxn08461_c0)
   Formaldehyde [cytosol] <=> Formaldehyde [extracellular space]

175. Glyceraldehyde transport via diffusion (extracellular to periplasm) (rxn08635_c0)
   D-Glyceraldehyde [cytosol] <=> D-Glyceraldehyde [extracellular space]

176. hydrogen peroxide transport via diffusion (external) (rxn08685_c0)
   H2O2 [cytosol] <=> H2O2 [extracellular space]

177. h2s transport (periplasm) (rxn08689_c0)
   H+ [cytosol] + H2S [cytosol] <=> H+ [extracellular space] + H2S [extracellular space]

178. hydrogen transport via diffusion (extracellular to periplasm) (rxn08691_c0)
   H2 [cytosol] <=> H2 [extracellular space]

179. Indole transport via diffusion (extracellular to periplasm) (rxn08751_c0)
   indol [cytosol] <=> indol [extracellular space]

180. molybdate transport via diffusion (extracellular to periplasm) (rxn08956_c0)
   Molybdate [cytosol] <=> Molybdate [extracellular space]

181. nitrious oxide transport via diffusion (extracellular to periplasm) (rxn08966_c0)
   Nitrous oxide [cytosol] <=> Nitrous oxide [extracellular space]

182. propanal transport via diffusion (extracellular to periplasm) (rxn09169_c0)
   Propanal [cytosol] <=> Propanal [extracellular space]

183. Trimethylamine N-oxide transport via diffusion (extracellular to periplasm) (rxn09317_c0)
   (CH3)3NO [cytosol] <=> (CH3)3NO [extracellular space]

184. Methanethiol Transport (rxn10470_c0)
   MTTL [extracellular space] <=> MTTL [cytosol]

185. Methane Transport (rxn10471_c0)
   Methane [extracellular space] <=> Methane [cytosol]

186. CO transporter via diffusion (rxn10480_c0)
   CO [cytosol] + H+ [extracellular space] <=> H+ [cytosol] + CO [extracellular space]

187. Methanol diffusion (rxn10570_c0)
   Methanol [extracellular space] <=> Methanol [cytosol]

188. Nitrogen exchange, diffusion (rxn10577_c0)
   N2 [extracellular space] <=> N2 [cytosol]

189. Ex16 (rxn31154_c0)
   hn [extracellular space] <=> hn [cytosol]

190. TrnRxn_cpd03662 (rxn39175_c0)
   n-Butanol [cytosol] <=> n-Butanol [extracellular space]

191. Acetone diffusion (rxn90022_c0)
   Acetone [cytosol] <=> Acetone [extracellular space]

192. rxn90023_c0
   1,3-Propanediol [cytosol] <=> 1,3-Propanediol [extracellular space]

193. Indole-3-Propionate transport (rxn90116_c0)
   H+ [cytosol] + 3-(1H-indol-3-yl)propanoate [cytosol] <=> H+ [extracellular space] + 3-(1H-indol-3-yl)propanoate [extracellular space]

194. 3-phenylpropionate transport via proton symport, reversible (periplasm) (rxn09182_c0)
   H+ [extracellular space] + Phenylpropanoate [extracellular space] <=> H+ [cytosol] + Phenylpropanoate [cytosol]

195. Phloretate-transport (rxn90117_c0)
   H+ [cytosol] + Phloretate [cytosol] <=> H+ [extracellular space] + Phloretate [extracellular space]

196. Heme transport via ABC system (rxn05148_c0)
   H2O [cytosol] + ATP [cytosol] + Heme [extracellular space] => Phosphate [cytosol] + H+ [cytosol] + ADP [cytosol] + Heme [cytosol]
   Genes: gnl_DSMZ_unitig_0_quiver_consensus_1019350_1017803 or gnl_DSMZ_unitig_0_quiver_consensus_617053_618723

197. heme-transporting ATPase (rxn09115_c0), EC 3.6.3.41
   H2O [cytosol] + ATP [cytosol] + Heme [cytosol] => Phosphate [cytosol] + H+ [cytosol] + ADP [cytosol] + Heme [extracellular space]
   Genes: gnl_DSMZ_unitig_0_quiver_consensus_1019350_1017803 or gnl_DSMZ_unitig_0_quiver_consensus_617053_618723